Taurine and hypotaurine metabolism in Lactobacillus crispatus
Subsystem of Lactobacillus crispatus strain VMC6 (Tjmoutinho/Lactobacillus), a genome-scale metabolic model of Lactobacillus crispatus. It holds 3 reactions and 5 genes.
The model file names no subsystems; reactions are grouped by the subsystem or pathway that their identifiers have in BiGG, VMH, KEGG or MetaCyc, so a group may be only a fragment of its pathway.

1. ATP:acetate phosphotransferase, EC 2.7.2.1, 2.7.2.15
   ATP + Acetate <-> ADP + Acetylphosphate  (cytosol)
   Genes: 47770_._30_._peg_._1662 or 47770_._30_._peg_._210 or 47770_._30_._peg_._2416

2. acetyl-CoA:phosphate acetyltransferase, EC 2.3.1.8
   Phosphate + Acetyl-CoA <-> CoA + Acetylphosphate  (cytosol)
   Genes: 47770_._30_._peg_._1203

3. L-arginine:taurine amidinotransferase, EC 2.1.4.1
   L-Arginine + Taurine <-> Ornithine + Taurocyamine  (cytosol)
   Genes: 47770_._30_._peg_._1959